Starch and sucrose metabolism in Staphylococcus aureus subsp aureus 21201
Subsystem of AGORA2 Staphylococcus aureus subsp aureus 21201, a genome-scale metabolic model of Staphylococcus aureus subsp aureus 21201, version 2.01. It holds 5 reactions and 3 genes.

reaction | equation | compartment | EC | gene rule | PMID
beta-fructofuranosidase | Water + Sucrose 6-phosphate => D-Fructose + D-Glucose 6-phosphate | cytosol | 3.2.1.26 | - | -
Alpha-Glucosidase | Water + Maltose => 2 D-glucose | cytosol | 3.2.1.20 | SA21201_RS16035 | -
maltose-6-phosphate hydrolase | Water + Maltose 6-phosphate => D-Glucose 6-phosphate + D-glucose | cytosol | 3.2.1.122 | - | -
maltose O-acetyltransferase | Acetyl-CoA + Maltose <=> Acetyl-maltose + Coenzyme A | cytosol | 2.3.1.79 | SA21201_RS07515 | -
trehalose-6-phosphate hydrolase | Water + alpha,alpha-Trehalose 6-phosphate => D-Glucose 6-phosphate + D-glucose | cytosol | 3.2.1.93 | SA21201_RS09735 | -

Genes: SA21201_RS16035, SA21201_RS07515, SA21201_RS09735